570508.6 (emmamglass/Bacterial_Pathogens_GENRE_Database): Nitrogen metabolism
Organism: Helicobacter pylori P12
6 reactions and 8 genes.
The model file names no subsystems; reactions are grouped by the subsystem or pathway that their identifiers have in BiGG, VMH, KEGG or MetaCyc, so a group may be only a fragment of its pathway.
Identifiers like hpp:HPP12_0916 are KEGG genes, often of other species, which seem to stand in for this genome's matching genes.

reaction | equation | compartment | EC | gene rule | PMID
ATP:carbamate phosphotransferase | Carbamate + ATP <=> ADP + Carbamoylphosphate | cytosol | 2.7.2.2 | haxi:HAALTHF_04080n or hpp:HPP12_0916 or hpp:HPP12_1203 | -
ethylnitronate:oxygen 2-oxidoreductase (nitrite-forming) | Ethylnitronate + FMNH2 + O2 + H+ <=> H2O + FMN + Acetaldehyde + Nitrite | cytosol | 1.13.12.16 | hpp:HPP12_0782 | -
nitrite:acceptor oxidoreductase | Nitrite + A + H2O <=> Nitrate + AH2 | cytosol | 1.7.99.4 | sun:SUN_0302 | -
Nitrous-Oxide:Ferricytochrome-C Oxidoreductase | 2 NO + AH2 <=> Nitrous oxide + H2O + A | cytosol | 1.7.2.5 | snl:BJD96_07250 or nox:C5F49_07830 | -
ammonium-hydroxide:NADP+ oxidoreductase | 3 NADH + 4 H+ + Nitrite => NH4OH + H2O + 3 NAD | cytosol | 1.7.1.4 | pca:Pcar_2879 | -
Ammonia:ferredoxin oxidoreductase | 2 H2O + NH3 + 6 Oxidizedferredoxin <=> 7 H+ + Nitrite + 6 Reducedferredoxin | cytosol | 1.7.7.1 | - | -

Genes: haxi:HAALTHF_04080n, hpp:HPP12_0916, hpp:HPP12_1203, sun:SUN_0302, snl:BJD96_07250, nox:C5F49_07830, hpp:HPP12_0782, pca:Pcar_2879